Lysine biosynthesis in Helicobacter pylori Shi169
Subsystem of 1163741.3 (emmamglass/PATHGENN), a genome-scale metabolic model of Helicobacter pylori Shi169. It holds 10 reactions and 11 genes.
The model file names no subsystems; reactions are grouped by the subsystem or pathway that their identifiers have in BiGG, VMH, KEGG or MetaCyc, so a group may be only a fragment of its pathway.
The model names genes by KEGG entries, such as hhq:HPSH169_01225. These are probably homologs, not this organism's own genes.

1. N-Succinyl-LL-2,6-diaminoheptanedioate amidohydrolase, EC 3.5.1.18
   N-Succinyl-L-2,6-diaminopimelate + H2O <=> Succinate + LL-2,6-Diaminopimelate  (cytosol)
   Genes: hhq:HPSH169_01225

2. DAPE, EC 5.1.1.7
   LL-2,6-Diaminopimelate <=> meso-2,6-Diaminopimelate  (cytosol)
   Genes: hhq:HPSH169_02915

3. DAP-decarboxylase, EC 4.1.1.20
   meso-2,6-Diaminopimelate + H+ => CO2 + L-Lysine  (cytosol)
   Genes: hps:HPSH_01505

4. N6-(L-1,3-Dicarboxypropyl)-L-Lysine:Nad+ Oxidoreductase (L-Lysine-Forming), EC 1.5.1.7
   Saccharopine + H2O + NAD <=> NADH + 2-Oxoglutarate + L-Lysine + H+  (cytosol)
   Genes: hps:HPSH_07735

5. N-Succinyl-L-2,6-Diaminoheptanedioate:2-Oxoglutarate Amino-Transferase, EC 2.6.1.17
   2-Oxoglutarate + N-Succinyl-L-2,6-diaminopimelate <=> N-Succinyl-L-2-amino-6-oxopimelate + L-Glutamate  (cytosol)
   Genes: hcl:NCTC13205_00032

6. Succinyl-Coa:2,3,4,5-Tetrahydropyridine-2,6-Dicarboxylate N-Succinyltransferase, EC 2.3.1.117
   tetrahydrodipicolinate + H2O + Succinyl-CoA <=> N-Succinyl-L-2-amino-6-oxopimelate + CoA  (cytosol)
   Genes: hps:HPSH_03730

7. Udp-N-Acetylmuramoyl-L-Alanyl-D-Glutamate:(L)-Meso-2,6-Diaminoheptanedioate Gamma-Ligase (Adp-Forming), EC 6.3.2.13
   ATP + meso-2,6-Diaminopimelate + UDP-N-acetylmuramoyl-L-alanyl-D-glutamate => UDP-N-acetylmuramoyl-L-alanyl-D-gamma-glutamyl-meso-2-6-diaminopimelate + ADP + Phosphate + H+  (cytosol)
   Genes: hhq:HPSH169_07360

8. UDP-N-acetylmuramoyl-L-alanyl-D-glutamyl-meso-2,6-diaminopimeloyl-D-alanyl-D-alanine synthetase, EC 6.3.2.10, 6.3.2.15
   Ala-Ala + UDP-N-acetylmuramoyl-L-alanyl-D-gamma-glutamyl-meso-2-6-diaminopimelate + ATP <=> UDP-N-acetylmuramoyl-L-alanyl-D-glutamyl-6-carboxy-L-lysyl-D-alanyl- D-alanine + ADP + Phosphate + H+  (cytosol)
   Genes: hhq:HPSH169_03795 or thu:AC731_011185 or hmo:HM1_1592

9. (S)-2,3,4,5-tetrahydropyridine-2,6-dicarboxylate:NAD(P)+ oxidoreductase, EC 1.3.1.26
   NAD + tetrahydrodipicolinate <=> Dihydrodipicolinate + NADH + H+  (cytosol)
   Genes: hhq:HPSH169_02615

10. (S)-2,3,4,5-tetrahydropyridine-2,6-dicarboxylate:NAD(P)+ oxidoreductase, EC 1.3.1.26
   NADP + tetrahydrodipicolinate <=> NADPH + H+ + Dihydrodipicolinate  (cytosol)
   Genes: hhq:HPSH169_02615